# Streptomycin biosynthesis - Pseudonocardia sp. HH130630-07
KEGG pathway phh00521
Organism: Pseudonocardia sp. HH130630-07 (Prokaryotes > Bacteria > Actinomycetota > Pseudonocardia)
Projected from a reference pathway through KEGG orthologs, so not all of it need apply to this organism.
Class: Metabolism > Biosynthesis of other secondary metabolites

Streptomycin is an aminocyclitol-aminoglycoside antibiotic produced by Streptomyces griseus. Streptomycin consists of aminocyclitol (streptidine), 6-deoxyhexose (streptose), and N-methyl-L-glucosamine moieties, which are formed by independent biosynthetic pathways. All of the moieties are derived from D-glucose. The streptidine moiety is synthesized via myo-inositol, which is then oxidized at C-1 and transaminated to give scyllo-inosamine. After phosphorylation, the compound is transamidinated by arginine. The same procedure is repeated at the C-3 position. The streptose moiety is made from D-glucose via a dTDP-glucose pathway. The exact biosynthetic route for the N-methyl-L-glucosamine moiety is unknown, though the biosynthetic gene cluster have been proposed.

dTDP-L-Rha biosynthesis, Glc-1P => dTDP-L-Rha (module M00793, complete in this genome)
(1) D-Glucose 1-phosphate => dTDP-glucose. dTTP + D-Glucose 1-phosphate <=> Diphosphate + dTDP-glucose (R02328, EC 2.7.7.24). Catalysed by glucose-1-phosphate thymidylyltransferase: AFB00_03975, selSIII (AFB00_29760).
(2) dTDP-glucose => dTDP-4-oxo-6-deoxy-D-glucose. dTDP-glucose <=> dTDP-4-oxo-6-deoxy-D-glucose + H2O (R06513, EC 4.2.1.46). Catalysed by dTDP-glucose 4,6-dehydratase: AFB00_03965, selSIV (AFB00_29755).
(3) dTDP-4-oxo-6-deoxy-D-glucose <=> dTDP-4-dehydro-beta-L-rhamnose (R06514, EC 5.1.3.13). Catalysed by dTDP-4-dehydrorhamnose 3,5-epimerase: AFB00_04010, AFB00_11390.
(4) dTDP-4-dehydro-beta-L-rhamnose => dTDP-L-rhamnose. dTDP-L-rhamnose + NADP+ <=> dTDP-4-dehydro-beta-L-rhamnose + NADPH + H+ (R02777, EC 1.1.1.133). Catalysed by dTDP-4-dehydrorhamnose reductase: AFB00_03970.

Further reactions
* D-Glucose 1-phosphate <=> D-Glucose 6-phosphate (R08639, EC 5.4.2.2). Catalysed by phosphoglucomutase: AFB00_26655.
* D-Glucose 6-phosphate <=> 1D-myo-Inositol 3-phosphate (R07324, EC 5.5.1.4). Catalysed by myo-inositol-1-phosphate synthase: AFB00_11330.
* 1D-myo-Inositol 3-phosphate => myo-Inositol. 1D-myo-Inositol 3-phosphate + H2O <=> myo-Inositol + Orthophosphate (R01187, EC 3.1.3.25). Catalysed by myo-inositol-1(or 4)-monophosphatase: AFB00_14545, AFB00_29505, AFB00_23410, AFB00_02500.
* myo-Inositol => 2,4,6/3,5-Pentahydroxycyclohexanone. myo-Inositol + NAD+ <=> 2,4,6/3,5-Pentahydroxycyclohexanone + NADH + H+ (R01183, EC 1.1.1.18). Catalysed by myo-inositol 2-dehydrogenase / D-chiro-inositol 1-dehydrogenase: AFB00_25470.
* D-Glucose => D-Glucose 6-phosphate. ATP + D-Glucose <=> ADP + D-Glucose 6-phosphate (R00299, EC 2.7.1.2). Catalysed by glucokinase: AFB00_02370, AFB00_18725, AFB00_00905, AFB00_18710.

Compounds on the reference map, across all species
D-Glucose; D-Glucose 6-phosphate; D-Glucose 1-phosphate; myo-Inositol; Streptomycin; dTDP-4-dehydro-beta-L-rhamnose; 2,4,6/3,5-Pentahydroxycyclohexanone; dTDP-glucose; Streptidine 6-phosphate; Streptomycin 6-phosphate; 1-Amino-1-deoxy-scyllo-inositol; Dihydrostreptomycin 6-phosphate; 1-Amino-1-deoxy-scyllo-inositol 4-phosphate; 1-Guanidino-1-deoxy-scyllo-inositol 4-phosphate; 1D-1-Guanidino-3-amino-1,3-dideoxy-scyllo-inositol; dTDP-L-rhamnose; dTDP-L-dihydrostreptose; 1D-myo-Inositol 3-phosphate; 1-Guanidino-1-deoxy-scyllo-inositol; 1D-1-Guanidino-1-deoxy-3-dehydro-scyllo-inositol; O-(1->4)-alpha-L-Dihydrostreptosyl-streptidine 6-phosphate; NDP-N-methyl-L-glucosamine; N1-Amidinostreptamine 6-phosphate; dTDP-4-oxo-6-deoxy-D-glucose

Modules complete in this genome
* dTDP-L-Rha biosynthesis, Glc-1P => dTDP-L-Rha (M00793)

Related pathways
* Polyketide sugar unit biosynthesis
